# Cardiolipin Biosynthesis CL(12:0/14:1(11Z)/22:0/22:1(9Z)) (SMP0005764, PW006562)

Organism: Saccharomyces cerevisiae
Category: Metabolite Pathway / Metabolic

## Summary
The biosynthesis of cardiolipin (CL) begins in the endoplasmic reticulum. Glycerone phosphate interacts with an NADPH resulting in the release of NADP and glycerol 3-phosphate. Glycerol 3-phosphate reacts with glycerol-3-phosphate O-acyltransferase resulting in the release of 1-acyl-sn-glycerol 3-phosphate (lysophosphatidic acid or LysoPA). The resulting compound reacts with an acyl-CoA via lysophosphatidate acyltransferase, resulting in the release of a phosphatidic acid (PA or 1,2-diacyl-sn-glycerol 3-phosphate). Phosphatidic acid is transported to the mitochondrial outer membrane. Once in, it gets transported into the mitochondrial inner membrane. The phosphatidic acid reacts with cytidine triphosphate through a phosphatidate cytidyltransferase resulting in the release of a CDP-diacylglycerol (CDP-DG). The resulting compound reacts with a glycerol 3-phosphate through a CDP-diacylglycerol-glycerol-3-phosphate 3-phosphatidyltransferase resulting in the release of cytidine monophosphate and phosphatidylglycerophosphate (PGP). PGP reacts with phosphatidylglycerophosphatase GEP4 resulting in the release of phosphatidylglycerol (PG). PG reacts with a CDP-DG through a cardiolipin synthase resulting in the release of CL and cytidine monophosphate. Cardiolipin remodelling begins with the removal of an acyl chain to form 1-monolysocardiolipin (1-MLCL) via the lipase Cld1p. This is followed by the enzyme Taz1p transferring an acyl chain from a phospholipid (e.g. phosphatidylcholine) to reform cardiolipin.

## Reactions
1. Hydrogen Ion + Glycerone phosphate + NADPH => NADP + Glycerol 3-phosphate
2. (2E)-Hexadecenoyl-CoA + Glycerol 3-phosphate => Coenzyme A + 1-palmitoylglycerol 3-phosphate; catalysed by Glycerol-3-phosphate O-acyltransferase (GPT2, SCT1)
3. Palmityl-CoA + 1-palmitoylglycerol 3-phosphate => Coenzyme A + PA(12:0/14:1(11Z)); catalysed by oleoyl-CoA: lysophosphatidate acyltransferase (LOA1, ALE1, TGL4, SLC1, TGL5)
4. Transport: PA(12:0/14:1(11Z)) [Endoplasmic Reticulum] => PA(12:0/14:1(11Z)) [Mitochondrial Outer Membrane]; transporter: ERMES COMPLEX (MMM1, MDM12, MDM10, MDM34)
5. Transport: PA(12:0/14:1(11Z)) [Mitochondrial Outer Membrane] => PA(12:0/14:1(11Z)) [Inner Membrane]; transporter: Ups1/Mdm35p heterodimer (UPS1, MDM35)
6. PA(12:0/14:1(11Z)) + Cytidine triphosphate + Hydrogen Ion => CDP-DG(12:0/14:1(11Z)) + Pyrophosphate; catalysed by Phosphatidate cytidylyltransferase (CDS1, TAM41); EC 2.7.7.41
7. CDP-DG(12:0/14:1(11Z)) + Glycerol 3-phosphate => Cytidine monophosphate + PGP(16:0/16:0) + Hydrogen Ion; catalysed by CDP-diacylglycerol--glycerol-3-phosphate 3-phosphatidyltransferase (PGS1); EC 2.7.8.5
8. Water + PGP(16:0/16:0) => PG(16:0/16:0) + Phosphate; catalysed by Phosphatidylglycerophosphatase GEP4, mitochondrial (GEP4); EC 3.1.3.27
9. PG(16:0/16:0) + CDP-DG(22:0/22:1(9Z)) => Cytidine monophosphate + Hydrogen Ion + CL(12:0/14:1(11Z)/22:0/22:1(9Z)); catalysed by Cardiolipin synthase (CMP-forming) (CRD1); EC 2.7.8.41
10. CL(12:0/14:1(11Z)/22:0/22:1(9Z)) => CL(12:0/14:1(11Z)/22:0/22:1(9Z)) (the change is not specified)
11. CL(12:0/14:1(11Z)/22:0/22:1(9Z)) => 1-MLCL(0:0/16:0/16:0/16:0); catalysed by lipase Cldp1 (CENPK1137D_3078)
12. 1-MLCL(0:0/16:0/16:0/16:0) => 2-MLCL(16:0/16:0/16:0/0:0)
13. 2-MLCL(16:0/16:0/16:0/0:0) => 2-MLCL(16:0/16:0/16:0/0:0) (the change is not specified)
14. 2-MLCL(16:0/16:0/16:0/0:0) => CL(12:0/14:1(11Z)/22:0/22:1(9Z)); catalysed by transacylase Taz1p (CENPK1137D_1833)

## Proteins
Glycerol-3-phosphate O-acyltransferase 2 (GPT2, P36148); Glycerol-3-phosphate O-acyltransferase 1 (SCT1, P32784); acyl-CoA:lyso-phospholipid acyltransferase (ALE1, Q08548); Probable 1-acyl-sn-glycerol-3-phosphate acyltransferase (SLC1, P33333); Lipase 4 (TGL4, P36165); Lysophosphatidic acid:oleoyl-CoA acyltransferase 1 (LOA1, Q06508); Lipase 5 (TGL5, Q12043); CDP-diacylglycerol--glycerol-3-phosphate 3-phosphatidyltransferase (PGS1, P25578); Phosphatidate cytidylyltransferase, mitochondrial (TAM41, P53230); Phosphatidylglycerophosphatase GEP4, mitochondrial (GEP4, P38812); Protein UPS1, mitochondrial (UPS1, Q05776); Mitochondrial distribution and morphology protein 34 (MDM34, P53083); Phosphatidate cytidylyltransferase (CDS1, P38221); Mitochondrial distribution and morphology protein 35 (MDM35, O60200); Maintenance of mitochondrial morphology protein 1 (MMM1, P41800); Mitochondrial distribution and morphology protein 10 (MDM10, P18409); Mitochondrial distribution and morphology protein 12 (MDM12, Q92328); Cardiolipin synthase (CMP-forming) (CRD1, Q07560); lipase Cldp1 (CENPK1137D_3078, N1P9W4); transacylase Taz1p (CENPK1137D_1833, N1NWI7)

## Metabolites
(2E)-Hexadecenoyl-CoA; 1-MLCL(0:0/16:0/16:0/16:0); 1-palmitoylglycerol 3-phosphate; 2-MLCL(16:0/16:0/16:0/0:0); CDP-DG(12:0/14:1(11Z)); CDP-DG(22:0/22:1(9Z)); CL(12:0/14:1(11Z)/22:0/22:1(9Z)); Coenzyme A; Cytidine monophosphate; Cytidine triphosphate; Glycerol 3-phosphate; Glycerone phosphate; Hydrogen Ion; NADP; NADPH; PA(12:0/14:1(11Z)); PG(16:0/16:0); PGP(16:0/16:0); Palmityl-CoA; Phosphate; Pyrophosphate; Water

## References
PMID 8196651, PMID 7961476, PMID 15210723, PMID 7476212, PMID 8789261, PMID 9169874, PMID 11544256, PMID 8196765, PMID 24374639, PMID 7608137, PMID 1332308, PMID 8972579, PMID 8203164